Alanine, aspartate and glutamate metabolism - Bifidobacterium animalis subsp. animalis ATCC 25527
KEGG pathway bni00250
Organism: Bifidobacterium animalis subsp. animalis ATCC 25527 (Prokaryotes > Bacteria > Actinomycetota > Bifidobacterium)
Genes are placed on KEGG's reference pathway by orthology. The organism may not use every step.
Class: Metabolism > Amino acid metabolism

[Reactions]
L-Glutamate <=> Ammonia + 2-Oxoglutarate. L-Glutamate + NADP+ + H2O <=> 2-Oxoglutarate + Ammonia + NADPH + H+ (R00248, EC 1.4.1.13, 1.4.1.4). Catalysed by glutamate dehydrogenase (NADP+): BANAN_00050; glutamate synthase (NADPH) large chain: BANAN_04455; glutamate synthase (NADPH) small chain: gltD (BANAN_04450).
L-Glutamine + 2-Oxoglutarate => L-Glutamate. 2 L-Glutamate + NADP+ <=> L-Glutamine + 2-Oxoglutarate + NADPH + H+ (R00114, EC 1.4.1.13). Catalysed by glutamate synthase (NADPH) large chain: BANAN_04455; glutamate synthase (NADPH) small chain: gltD.
L-Glutamate => L-Glutamine. ATP + L-Glutamate + Ammonia <=> ADP + Orthophosphate + L-Glutamine (R00253, EC 6.3.1.2). Catalysed by glutamine synthetase: BANAN_03470, BANAN_05950.
L-Glutamine => Ammonia + L-Glutamate. L-Glutamine + H2O <=> L-Glutamate + Ammonia (R00256, EC 6.3.5.5). Catalysed by carbamoyl-phosphate synthase large subunit: BANAN_03125; carbamoyl-phosphate synthase small subunit: BANAN_03120.
L-Glutamine => Carbamoyl phosphate. 2 ATP + L-Glutamine + HCO3- + H2O <=> 2 ADP + Orthophosphate + L-Glutamate + Carbamoyl phosphate (R00575, EC 6.3.5.5). Catalysed by carbamoyl-phosphate synthase large subunit: BANAN_03125; carbamoyl-phosphate synthase small subunit: BANAN_03120.
L-Glutamine => D-Glucosamine 6-phosphate. L-Glutamine + D-Fructose 6-phosphate <=> L-Glutamate + D-Glucosamine 6-phosphate (R00768, EC 2.6.1.16). Catalysed by glutamine---fructose-6-phosphate transaminase (isomerizing): BANAN_02810.
L-Glutamine => 5-Phosphoribosylamine. 5-Phosphoribosylamine + Diphosphate + L-Glutamate <=> L-Glutamine + 5-Phospho-alpha-D-ribose 1-diphosphate + H2O (R01072, EC 2.4.2.14). Catalysed by amidophosphoribosyltransferase: BANAN_03025.
L-Alanine <=> Pyruvate. L-Alanine + 2-Oxoglutarate <=> Pyruvate + L-Glutamate (R00258, EC 2.6.1.2). Catalysed by alanine-synthesizing transaminase: BANAN_04190, BANAN_03440.
L-Aspartate <=> Oxaloacetate. L-Aspartate + 2-Oxoglutarate <=> Oxaloacetate + L-Glutamate (R00355, EC 2.6.1.1). Catalysed by aspartate aminotransferase: BANAN_01600; aspartate aminotransferase: BANAN_01325.
L-Aspartate => Fumarate. L-Aspartate <=> Fumarate + Ammonia (R00490, EC 4.3.1.1). Catalysed by aspartate ammonia-lyase: aspA (BANAN_05090).
L-Aspartate => N6-(1,2-Dicarboxyethyl)-AMP. GTP + IMP + L-Aspartate <=> GDP + Orthophosphate + N6-(1,2-Dicarboxyethyl)-AMP (R01135, EC 6.3.4.4). Catalysed by adenylosuccinate synthase: BANAN_00650.
N6-(1,2-Dicarboxyethyl)-AMP => Fumarate. N6-(1,2-Dicarboxyethyl)-AMP <=> Fumarate + AMP (R01083, EC 4.3.2.2). Catalysed by adenylosuccinate lyase: BANAN_03215.
L-Aspartate => N-Carbamoyl-L-aspartate. Carbamoyl phosphate + L-Aspartate <=> Orthophosphate + N-Carbamoyl-L-aspartate (R01397, EC 2.1.3.2). Catalysed by aspartate carbamoyltransferase catalytic subunit: pyrB (BANAN_04395); aspartate carbamoyltransferase regulatory subunit: BANAN_04390.
L-Aspartate => N-(L-Arginino)succinate. ATP + L-Citrulline + L-Aspartate <=> AMP + Diphosphate + N-(L-Arginino)succinate (R01954, EC 6.3.4.5). Catalysed by argininosuccinate synthase: BANAN_03590.
N-(L-Arginino)succinate => Fumarate. N-(L-Arginino)succinate <=> Fumarate + L-Arginine (R01086, EC 4.3.2.1). Catalysed by argininosuccinate lyase: BANAN_03595.
